One subsystem of Path2Models BMID000000142679, a genome-scale metabolic model of Desulfomonile tiedjei (strain ATCC 49306 / DSM 6799 / DCB-1): 1 reaction and 2 genes.
The model assigns no subsystems; reactions are grouped by the KEGG pathway of their KEGG reaction, so a group may be only a fragment of its pathway. Arrows are two-way because the pipeline did not curate directions.

1. dTDPglucose 4,6-hydro-lyase, EC 4.2.1.46
   H2O + dTDP-4-dehydro-6-deoxy-alpha-D-glucose <=> dTDP-alpha-D-glucose  (intracellular)
   Genes: Desti_0473 or Desti_3648

Subsystem: Biosynthesis of vancomycin group antibiotics